One subsystem of Gordonibacter_pamelaeae_7_10_1_bT_DSM_19378 (TobyL98/RP2_gutFBA), a genome-scale metabolic model of Gordonibacter pamelaeae: 6 reactions and 2 genes.

reaction | equation | compartment | EC | gene rule | PMID
dUTP diphosphatase | H2O + dUTP → H+ + Diphosphate + dUMP | cytosol | 3.6.1.-, 3.6.1.23, 3.6.1.9 | 657308.3.peg.3054 | -
5'-nucleotidase (dUMP) | H2O + dUMP → phosphate + Deoxyuridine | cytosol | 3.1.3.5, 3.1.3.89 | 657308.3.peg.2242 | -
5'-nucleotidase (UMP) | H2O + UMP → phosphate + Uridine | cytosol | 3.1.3.5 | 657308.3.peg.2242 | -
5'-nucleotidase (dCMP) | H2O + dCMP → phosphate + Deoxycytidine | cytosol | 3.1.3.5, 3.1.3.89 | 657308.3.peg.2242 | -
5'-nucleotidase (CMP) | H2O + CMP → phosphate + Cytidine | cytosol | 3.1.3.5, 3.1.3.91 | 657308.3.peg.2242 | -
5'-nucleotidase (dTMP) | H2O + dTMP → phosphate + Thymidine | cytosol | 3.1.3.35, 3.1.3.5, 3.1.3.89 | 657308.3.peg.2242 | -

Genes: 657308.3.peg.3054, 657308.3.peg.2242

Subsystem: Pyrimidine catabolism